Cyanate Degradation (SMP0354964)

Organism: Sutterella wadsworthensis 3_1_45B
Category: Metabolite Pathway / Metabolic
Propagated by homology from SMP0002111

Summary:
The cyanate degradation pathway begins with the transportation of cyanate into the cytosol through a cynX transporter. Once inside the cytosol cyanate reacts with hydrogen carbonate and a hydrogen ion through a cyanase resulting in the release of carbon dioxide and carbamate. Carbamate reacts spontaneously with hydrogen resulting in the release of ammonium and carbon dioxide. Carbon dioxide reacts with water through carbonic anhydrase resulting in the release of hydrogen ion and hydrogen carbonate.